One subsystem of AGORA2 Acinetobacter baumannii AYE, a genome-scale metabolic model of Acinetobacter baumannii AYE, version 2.01: 7 reactions and 3 genes.

reaction | equation | compartment | EC | gene rule | PMID
Glycerone Phosphate Phosphohydrolase (Fostamatinib), periplasmatic | O2 [periplasm] + R788 (Fostamatinib) [periplasm] → CO2 [periplasm] + H+ [cytosol] + phosphate [cytosol] + R406 [periplasm] | several | - | - | -
Chloramphenicol Microbiota nitroreduction | Chloramphenicol + H+ + NADPH ⇌ H2O + NADP+ + Nitrosochloramphenicol | cytosol | - | 509173.8.1459.peg or 509173.8.757.peg or 509173.8.899.peg | -
Cytochrome Cbb3 oxidase (Ubiquinol), periplasmatic | 4 H+ [cytosol] + 0.5 O2 [cytosol] + Ubiquinol-8 [cytosol] → H2O [cytosol] + 4 H+ [periplasm] + Ubiquinone-8 [cytosol] | several | - | - | -
Clonazepam Microbiota nitroreduction | Clonazepam + 3 H+ + 3 NADPH ⇌ 7-Aminoclonazepam + 2 H2O + 3 NADP+ | cytosol | - | 509173.8.1459.peg or 509173.8.757.peg or 509173.8.899.peg | -
H+/K+ Gastric/Non-Gastric P-ATPase And ABC ATPase, periplasmatic | ATP [cytosol] + H2O [cytosol] + potassium [periplasm] → ADP [cytosol] + H+ [periplasm] + potassium [cytosol] + phosphate [cytosol] | several | 3.6.3.10, 3.6.3.12 | - | -
Nitrazepam Microbiota nitroreduction | 3 H+ + 3 NADPH + Nitrazepam, Benzalin, Neozepam ⇌ 7-Amino Nitrozepam + 2 H2O + 3 NADP+ | cytosol | - | 509173.8.1459.peg or 509173.8.757.peg or 509173.8.899.peg | -
NAD(P) transhydrogenase, periplasmatic | 2 H+ [periplasm] + NADH [cytosol] + NADP+ [cytosol] → 2 H+ [cytosol] + NAD+ [cytosol] + NADPH [cytosol] | several | 1.6.1.1 | - | -

Subsystem: Drug metabolism